Taurine and hypotaurine metabolism in Staphylococcus aureus subsp. aureus MW2
Subsystem of 196620.5 (emmamglass/PATHGENN), a genome-scale metabolic model of Staphylococcus aureus subsp. aureus MW2. It holds 3 reactions and 4 genes.
The model file names no subsystems; reactions are grouped by the subsystem or pathway that their identifiers have in BiGG, VMH, KEGG or MetaCyc, so a group may be only a fragment of its pathway.
Gene identifiers with a prefix, such as sam:MW1654, appear to be sequence matches in KEGG and can belong to other species.

reaction | equation | compartment | EC | gene rule | PMID
Acetate Kinase (Ec:2.7.2.1) | ATP + Acetate ⇌ ADP + Acetylphosphate | cytosol | 2.7.2.1, 2.7.2.15 | sam:MW1654 | -
Acetyl-Coa:Phosphate Acetyltransferase | Phosphate + Acetyl-CoA ⇌ CoA + Acetylphosphate | cytosol | 2.3.1.8 | sam:MW0543 or orh:Ornrh_2294 | -
(5-L-Glutamyl)-Peptide:Taurine 5-Glutamyltransferase | Taurine + (5-L-Glutamyl)-peptide ⇌ 5-Glutamyl-taurine + Peptide | cytosol | 2.3.2.2 | sam:MW0185 | -

Genes: sam:MW1654, sam:MW0185, sam:MW0543, orh:Ornrh_2294